One subsystem of iCHO3K_cho_prod_generic_unblocked (LewisLabUCSD/iCHO3K), a genome-scale metabolic model of an organism or community that the file does not name: 213 reactions and 67 genes (part 1 of 2).
The model file names no subsystems; reactions are grouped by the subsystem or pathway that their identifiers have in BiGG, VMH, KEGG or MetaCyc, so a group may be only a fragment of its pathway.

1. fatty-acid--CoA ligase (tetradecanoate)
   atp c10h12n5o13p3 + CoA + tetradecanoate (n-c14:0) => amp c10h12n5o7p + diphosphate + tetradecanoyl-coa (n-c14:0coa)  (cytosol)
   Genes: 100752583

2. Desaturation of Myristic Acid to 9-Tetradecenoic Acid
   H+ + NADH + o2 + tetradecanoyl-coa (n-c14:0coa) => 2 h2o + NAD+ + tetradecenoyl coenzyme a (n-c14:1)  (cytosol)
   Genes: 100757464

3. Stearoyl Coenzyme A 9-Desaturase
   H+ + NADPH + o2 + tetradecanoyl-coa (n-c14:0coa) => 9e-tetradecenoyl coenzyme a + 2 h2o + NADP+  (cytosol)
   Genes: 100750890 or 100768175

4. Long-Chain-Fatty-Acid Coenzyme A Ligase
   atp c10h12n5o13p3 + CoA + 9e-tetradecenoic acid (n-c14:1) <=> 9e-tetradecenoyl coenzyme a + amp c10h12n5o7p + diphosphate  (cytosol)
   Genes: 100760496 or 100754767 or 100752583 or 100773126 or 100754190 or 100751492 or 100762894 or 100773264

5. Stearoyl Coenzyme A 9-Desaturase
   H+ + NADPH + o2 + tetradecanoyl-coa (n-c14:0coa) => cis-7-tetradecenoyl-CoA + 2 h2o + NADP+  (cytosol)
   Genes: 100750890 or 100768175

6. Long-Chain-Fatty-Acid Coenzyme A Ligase
   7z-tetradecenoic acid + atp c10h12n5o13p3 + CoA <=> cis-7-tetradecenoyl-CoA + amp c10h12n5o7p + diphosphate  (cytosol)
   Genes: 100760496 or 100754767 or 100752583 or 100773126 or 100754190 or 100751492 or 100762894 or 100773264

7. Stearoyl Coenzyme A 9-Desaturase
   H+ + NADPH + o2 + tetradecanoyl-coa (n-c14:0coa) => (5Z)-tetradecenoyl-CoA(4-) + 2 h2o + NADP+  (cytosol)
   Genes: 100750890 or 100768175

8. Long-Chain-Fatty-Acid Coenzyme A Ligase
   5z-tetradecenoic acid + atp c10h12n5o13p3 + CoA <=> (5Z)-tetradecenoyl-CoA(4-) + amp c10h12n5o7p + diphosphate  (cytosol)
   Genes: 100760496 or 100754767 or 100752583 or 100773126 or 100754190 or 100751492 or 100762894 or 100773264

9. C160 fatty acid activation
   atp c10h12n5o13p3 + CoA + hexadecanoate (n-c16:0) => amp c10h12n5o7p + palmitoyl-coa (n-c16:0coa) + diphosphate  (cytosol)
   Genes: 100751492 or 100752583 or 100754767 or 100760496 or 100762894 or 100772169 or 100773126 or 100773264 or 100773414 or 100752129

10. Very-Long-Chain 3-Oxoacyl Coenzyme A Synthase
   H+ + malonyl coa c24h33n7o19p3s + palmitoyl-coa (n-c16:0coa) => 3-oxooctadecanoyl-coa(4-) + co2 + CoA  (cytosol)
   Genes: 100763438 or 100767465 or 100754940

11. RE0581, EC 1.1.1.211, 1.1.1.330
   3-oxooctadecanoyl-coa(4-) + H+ + NADPH <=> 3-hydroxyoctadecanoyl-coa(4-) + NADP+  (cytosol)

12. Very-Long-Chain (3R)-3-Hydroxyacyl Coenzyme A Dehydratase
   3-hydroxyoctadecanoyl-coa(4-) => h2o + trans-octadec-2-enoyl-coa  (cytosol)
   Genes: 100752449 or 100750940 or 100772448 or 100774830 or 100765668

13. Stearoyl Coenzyme A 9-Desaturase
   H+ + NADPH + o2 + palmitoyl-coa (n-c16:0coa) => 7z-hexadecenoyl coenzyme a + 2 h2o + NADP+  (cytosol)
   Genes: 100750890 or 100768175

14. Long-Chain-Fatty-Acid Coenzyme A Ligase
   7z-hexadecenoic acid + atp c10h12n5o13p3 + CoA <=> 7z-hexadecenoyl coenzyme a + amp c10h12n5o7p + diphosphate  (cytosol)
   Genes: 100760496 or 100754767 or 100752583 or 100773126 or 100754190 or 100751492 or 100762894 or 100773264

15. C180 fatty acid activation
   atp c10h12n5o13p3 + CoA + octadecanoate (n-c18:0) => amp c10h12n5o7p + diphosphate + stearoyl-coa (n-c18:0coa)  (cytosol)
   Genes: 100751492 or 100752583 or 100754767 or 100760496 or 100762894 or 100772169 or 100773126 or 100773264 or 100773414 or 100752129

16. Stearoyl Coenzyme A 9-Desaturase
   H+ + NADPH + o2 + stearoyl-coa (n-c18:0coa) => 13z-octadecenoyl coenzyme a + 2 h2o + NADP+  (cytosol)
   Genes: 100750890 or 100768175

17. Long-Chain-Fatty-Acid Coenzyme A Ligase
   13z-octadecenoic acid + atp c10h12n5o13p3 + CoA <=> 13z-octadecenoyl coenzyme a + amp c10h12n5o7p + diphosphate  (cytosol)
   Genes: 100760496 or 100754767 or 100752583 or 100773126 or 100754190 or 100751492 or 100762894 or 100773264

18. Long-Chain-Fatty-Acid Coenzyme A Ligase
   7z-octadecenoic acid + atp c10h12n5o13p3 + CoA <=> 13z-octadecenoyl coenzyme a + amp c10h12n5o7p + diphosphate  (cytosol)
   Genes: 100760496 or 100754767 or 100752583 or 100773126 or 100754190 or 100751492 or 100762894 or 100773264

19. Stearoyl Coenzyme A 9-Desaturase
   H+ + NADPH + o2 + stearoyl-coa (n-c18:0coa) => 2 h2o + NADP+ + cis-vaccenoyl CoA  (cytosol)
   Genes: 100750890 or 100768175

20. Very-Long-Chain 3-Oxoacyl Coenzyme A Synthase
   H+ + malonyl coa c24h33n7o19p3s + cis-vaccenoyl CoA => (13Z)-3-oxoicosenoyl-CoA(4-) + co2 + CoA  (cytosol)
   Genes: 100753555 or 100767465 or 100774858 or 100774317 or 100754940 or 100763438 or 100764278

21. Very-Long-Chain 3-Oxoacyl Coenzyme A Reductase
   (13Z)-3-oxoicosenoyl-CoA(4-) + H+ + NADPH => 3(s)-hydroxy-13-cis-eicosenoyl coenzyme a + NADP+  (cytosol)
   Genes: 100751291

22. Very-Long-Chain (3R)-3-Hydroxyacyl Coenzyme A Dehydratase
   3(s)-hydroxy-13-cis-eicosenoyl coenzyme a => trans,cis-2,13-eicosadienoyl coenzyme a + h2o  (cytosol)
   Genes: 100752449 or 100750940 or 100772448 or 100774830 or 100765668

23. Very-Long-Chain Enoyl Coenzyme A Reductase
   trans,cis-2,13-eicosadienoyl coenzyme a + H+ + NADPH => 13z-eicosenoyl coenzyme a + NADP+  (cytosol)
   Genes: 100761652 or 100767329

24. Long-Chain-Fatty-Acid Coenzyme A Ligase
   13z-eicosenoic acid + atp c10h12n5o13p3 + CoA <=> 13z-eicosenoyl coenzyme a + amp c10h12n5o7p + diphosphate  (cytosol)
   Genes: 100760496 or 100754767 or 100752583 or 100773126 or 100754190 or 100751492 or 100762894 or 100773264

25. Stearoyl Coenzyme A 9-Desaturase
   H+ + NADPH + o2 + stearoyl-coa (n-c18:0coa) => 9e-octadecenoic acid + 2 h2o + NADP+  (cytosol)
   Genes: 100750890 or 100768175

26. Long-Chain-Fatty-Acid Coenzyme A Ligase
   atp c10h12n5o13p3 + CoA + elaidic acid <=> 9e-octadecenoic acid + amp c10h12n5o7p + diphosphate  (cytosol)
   Genes: 100760496 or 100754767 or 100752583 or 100773126 or 100754190 or 100751492 or 100762894 or 100773264

27. Stearoyl Coenzyme A 9-Desaturase
   H+ + NADPH + o2 + stearoyl-coa (n-c18:0coa) => (7Z)-octadecenoyl-CoA + 2 h2o + NADP+  (cytosol)
   Genes: 100750890 or 100768175

28. Very-Long-Chain 3-Oxoacyl Coenzyme A Synthase
   (7Z)-octadecenoyl-CoA + H+ + malonyl coa c24h33n7o19p3s => (9Z)-3-oxoicosenoyl-CoA(4-) + co2 + CoA  (cytosol)
   Genes: 100753555 or 100767465 or 100774858 or 100774317 or 100754940 or 100763438 or 100764278

29. Very-Long-Chain 3-Oxoacyl Coenzyme A Reductase
   (9Z)-3-oxoicosenoyl-CoA(4-) + H+ + NADPH => 3(s)-hydroxy-9-cis-eicosenoyl coenzyme a + NADP+  (cytosol)
   Genes: 100751291

30. Very-Long-Chain (3R)-3-Hydroxyacyl Coenzyme A Dehydratase
   3(s)-hydroxy-9-cis-eicosenoyl coenzyme a => trans,cis-2,9-eicosadienoyl coenzyme a + h2o  (cytosol)
   Genes: 100752449 or 100750940 or 100772448 or 100774830 or 100765668

31. Very-Long-Chain Enoyl Coenzyme A Reductase
   trans,cis-2,9-eicosadienoyl coenzyme a + H+ + NADPH => 9z-eicosenoyl coenzyme a + NADP+  (cytosol)
   Genes: 100761652 or 100767329

32. Long-Chain-Fatty-Acid Coenzyme A Ligase
   9z-eicosenoic acid + atp c10h12n5o13p3 + CoA <=> 9z-eicosenoyl coenzyme a + amp c10h12n5o7p + diphosphate  (cytosol)
   Genes: 100760496 or 100754767 or 100752583 or 100773126 or 100754190 or 100751492 or 100762894 or 100773264

33. Very-Long-Chain 3-Oxoacyl Coenzyme A Synthase
   9z-eicosenoyl coenzyme a + H+ + malonyl coa c24h33n7o19p3s => 3-oxo-11cis-docosenoyl coenzyme a + co2 + CoA  (cytosol)
   Genes: 100753555 or 100767465 or 100774858 or 100774317 or 100754940 or 100763438 or 100764278

34. Very-Long-Chain 3-Oxoacyl Coenzyme A Reductase
   3-oxo-11cis-docosenoyl coenzyme a + H+ + NADPH => 3(s)-hydroxy-11cis-docosenoyl coenzyme a + NADP+  (cytosol)
   Genes: 100751291

35. Very-Long-Chain (3R)-3-Hydroxyacyl Coenzyme A Dehydratase
   3(s)-hydroxy-11cis-docosenoyl coenzyme a => trans,cis-2,11-docosadienoyl coenzyme a + h2o  (cytosol)
   Genes: 100752449 or 100750940 or 100772448 or 100774830 or 100765668

36. Very-Long-Chain Enoyl Coenzyme A Reductase
   trans,cis-2,11-docosadienoyl coenzyme a + H+ + NADPH => 11z-docosenoyl coenzyme a + NADP+  (cytosol)
   Genes: 100761652 or 100767329

37. Long-Chain-Fatty-Acid Coenzyme A Ligase
   11z-docosenoic acid + atp c10h12n5o13p3 + CoA <=> 11z-docosenoyl coenzyme a + amp c10h12n5o7p + diphosphate  (cytosol)
   Genes: 100760496 or 100754767 or 100752583 or 100773126 or 100754190 or 100751492 or 100762894 or 100773264

38. RE0565, EC 2.3.1.199
   H+ + malonyl coa c24h33n7o19p3s + stearoyl-coa (n-c18:0coa) => 3-oxoicosanoyl-coa(4-) + co2 + CoA  (cytosol)
   Genes: 100774858 or 100763438 or 100753555 or 100764278

39. RE0566
   3-oxoicosanoyl-coa(4-) + H+ + NADPH <=> 3-hydroxyeicosanoyl-coa (4-) + NADP+  (cytosol)

40. RE0567
   3-hydroxyeicosanoyl-coa (4-) <=> trans-2-icosenoyl-CoA(4-) + h2o  (cytosol)

41. RE0568
   trans-2-icosenoyl-CoA(4-) + H+ + NADPH <=> arachidyl coenzyme a + NADP+  (cytosol)
   Genes: 100774219

42. RE0569
   arachidyl coenzyme a + H+ + malonyl coa c24h33n7o19p3s => 3-oxodocosanoyl-coa(4-) + co2 + CoA  (cytosol)
   Genes: 100774858 or 100763438 or 100753555 or 100764278

43. RE0570, EC 1.1.1.330
   3-oxodocosanoyl-coa(4-) + H+ + NADPH <=> 3-hydroxydocosanoyl-coa (4-) + NADP+  (cytosol)

44. RE0571, EC 4.2.1.134
   3-hydroxydocosanoyl-coa (4-) <=> (2e)-docosenoyl coenzyme a + h2o  (cytosol)

45. Very-Long-Chain Enoyl Coenzyme A Reductase
   (2e)-docosenoyl coenzyme a + H+ + NADPH => docosanoyl coenzyme a + NADP+  (cytosol)
   Genes: 100761652 or 100767329

46. Very-Long-Chain 3-Oxoacyl Coenzyme A Synthase
   docosanoyl coenzyme a + H+ + malonyl coa c24h33n7o19p3s => 3-oxotetracosanoyl-coa + co2 + CoA  (cytosol)
   Genes: 100753555 or 100767465 or 100774858 or 100774317 or 100754940 or 100763438 or 100764278

47. RE0574, EC 1.1.1.330
   3-oxotetracosanoyl-coa + H+ + NADPH <=> 3-hydroxytetracosanoyl-coa + NADP+  (cytosol)

48. RE0575
   3-hydroxytetracosanoyl-coa <=> (2e)-tetracosenoyl-coa + h2o  (cytosol)

49. RE0576
   (2e)-tetracosenoyl-coa + H+ + NADPH <=> Lignoceroyl coenzyme A + NADP+  (cytosol)

50. Very-Long-Chain 3-Oxoacyl Coenzyme A Synthase
   H+ + malonyl coa c24h33n7o19p3s + Lignoceroyl coenzyme A => 3-oxohexacosyl coenzyme a + co2 + CoA  (cytosol)
   Genes: 100753555 or 100767465 or 100774858 or 100774317 or 100754940 or 100763438 or 100764278

51. Very-Long-Chain 3-Oxoacyl Coenzyme A Reductase
   3-oxohexacosyl coenzyme a + H+ + NADPH => 3-hydroxyhexacosanoyl coenzyme a + NADP+  (cytosol)
   Genes: 100751291

52. Very-Long-Chain (3R)-3-Hydroxyacyl Coenzyme A Dehydratase
   3-hydroxyhexacosanoyl coenzyme a => (2e)-hexacosenoyl coenzyme a + h2o  (cytosol)
   Genes: 100752449 or 100750940 or 100772448 or 100774830 or 100765668

53. Very-Long-Chain Enoyl Coenzyme A Reductase
   (2e)-hexacosenoyl coenzyme a + H+ + NADPH => hexacosanoyl coa n c260coa c47h82n7o17p3s + NADP+  (cytosol)
   Genes: 100761652 or 100767329

54. acyl-CoA thioesterase (C24:0)
   h2o + Lignoceroyl coenzyme A => CoA + H+ + lignoceric acid  (cytosol)
   Genes: 100755154 or 100752371 or 100758652 or 100773433 or 100774016

55. acyl-CoA thioesterase (C22:0)
   docosanoyl coenzyme a + h2o => CoA + behenate, docosanoate + H+  (cytosol)
   Genes: 100755154 or 100752371 or 100758652 or 100773433 or 100774016

56. acyl-CoA thioesterase (C20:0)
   arachidyl coenzyme a + h2o => arachidic acid + CoA + H+  (cytosol)
   Genes: 100755154 or 100758652 or 100773433

57. C181 fatty acid activation
   atp c10h12n5o13p3 + CoA + octadecenoate (n-c18:1) => amp c10h12n5o7p + octadecenoyl-coa (n-c18:1coa) + diphosphate  (cytosol)
   Genes: 100751492 or 100752583 or 100754767 or 100760496 or 100762894 or 100772169 or 100773126 or 100773264 or 100773414 or 100752129

58. HMR 2359
   H+ + NADPH + o2 + octadecenoyl-coa (n-c18:1coa) => 2 h2o + 6Z,9Z-octadecadienoyl-CoA + NADP+  (cytosol)
   Genes: 100757464 or 107977238 or 100757171

59. Very-Long-Chain 3-Oxoacyl Coenzyme A Synthase
   H+ + 6Z,9Z-octadecadienoyl-CoA + malonyl coa c24h33n7o19p3s => 3-oxo-eicosadienoyl coenzyme a + co2 + CoA  (cytosol)
   Genes: 100753555 or 100767465 or 100774858 or 100774317 or 100754940 or 100763438 or 100764278

60. Very-Long-Chain 3-Oxoacyl Coenzyme A Reductase
   3-oxo-eicosadienoyl coenzyme a + H+ + NADPH => 3(s)-hydroxy-3-oxo-eicosadienoyl coenzyme a + NADP+  (cytosol)
   Genes: 100751291

61. Very-Long-Chain (3R)-3-Hydroxyacyl Coenzyme A Dehydratase
   3(s)-hydroxy-3-oxo-eicosadienoyl coenzyme a => trans,cis-2,8,11-eicosatrienoyl coenzyme a + h2o  (cytosol)
   Genes: 100752449 or 100750940 or 100772448 or 100774830 or 100765668

62. Very-Long-Chain Enoyl Coenzyme A Reductase
   trans,cis-2,8,11-eicosatrienoyl coenzyme a + H+ + NADPH => 8z,11z-eicosadienoyl coenzyme a + NADP+  (cytosol)
   Genes: 100761652 or 100767329

63. Long-Chain-Fatty-Acid Coenzyme A Ligase
   8z,11z-eicosadienoic acid + atp c10h12n5o13p3 + CoA <=> 8z,11z-eicosadienoyl coenzyme a + amp c10h12n5o7p + diphosphate  (cytosol)
   Genes: 100760496 or 100754767 or 100752583 or 100773126 or 100754190 or 100751492 or 100762894 or 100773264

64. HMR 2365
   8z,11z-eicosadienoyl coenzyme a + H+ + NADPH + o2 => 5z,8z,11z-eicosatrienoyl coenzyme a + 2 h2o + NADP+  (cytosol)
   Genes: 100757464 or 107977238 or 100757171

65. Long-Chain-Fatty-Acid Coenzyme A Ligase
   5z,8z,11z-eicosatrienoic acid + atp c10h12n5o13p3 + CoA <=> 5z,8z,11z-eicosatrienoyl coenzyme a + amp c10h12n5o7p + H+ + diphosphate  (cytosol)
   Genes: 100760496 or 100754767 or 100752583 or 100773126 or 100754190 or 100751492 or 100762894 or 100773264

66. RE3224
   H+ + malonyl coa c24h33n7o19p3s + octadecenoyl-coa (n-c18:1coa) => (11Z)-3-oxoicosa-11-enoyl-CoA + co2 + CoA  (cytosol)
   Genes: 100774858 or 100763438 or 100753555 or 100764278

67. RE3227
   (11Z)-3-oxoicosa-11-enoyl-CoA + H+ + NADPH <=> 3(s)-hydroxy-11-cis-eicosenoyl-coa + NADP+  (cytosol)

68. RE3228
   3(s)-hydroxy-11-cis-eicosenoyl-coa <=> trans,cis-2,11-eicosadienoyl-coa + h2o  (cytosol)

69. RE3229
   trans,cis-2,11-eicosadienoyl-coa + H+ + NADPH <=> 11-cis-eicosenoyl-coa + NADP+  (cytosol)

70. RE3225
   11-cis-eicosenoyl-coa + H+ + malonyl coa c24h33n7o19p3s => 3-oxo-13cis-docosenoyl-coa + co2 + CoA  (cytosol)
   Genes: 100774858 or 100763438 or 100753555 or 100764278

71. RE3230
   3-oxo-13cis-docosenoyl-coa + H+ + NADPH <=> 3(s)-hydroxy-13cis-docosenoyl-coa + NADP+  (cytosol)

72. RE3231
   3(s)-hydroxy-13cis-docosenoyl-coa <=> trans,cis-2,13-docosadienoyl-coa + h2o  (cytosol)

73. RE3232
   trans,cis-2,13-docosadienoyl-coa + H+ + NADPH <=> Docosenoyl-CoA + NADP+  (cytosol)

74. RE3226
   Docosenoyl-CoA + H+ + malonyl coa c24h33n7o19p3s => 3-oxo-cis-15-tetracosaenoyl-coa + co2 + CoA  (cytosol)
   Genes: 100774858 or 100763438 or 100753555 or 100764278

75. RE3234
   3-oxo-cis-15-tetracosaenoyl-coa + H+ + NADPH <=> 3(s)-hydroxy-cis-15-tetracosaenoyl-coa + NADP+  (cytosol)

76. RE3235
   3(s)-hydroxy-cis-15-tetracosaenoyl-coa <=> trans,cis-2,15-tetracosadienoyl-coa + h2o  (cytosol)

77. RE3236
   trans,cis-2,15-tetracosadienoyl-coa + H+ + NADPH <=> NADP+ + nervonyl coenzyme a  (cytosol)

78. Very-Long-Chain 3-Oxoacyl Coenzyme A Synthase
   H+ + malonyl coa c24h33n7o19p3s + nervonyl coenzyme a => 3-oxo-hexacosenoyl coenzyme a + co2 + CoA  (cytosol)
   Genes: 100753555 or 100767465 or 100774858 or 100774317 or 100754940 or 100763438 or 100764278

79. Very-Long-Chain 3-Oxoacyl Coenzyme A Reductase
   3-oxo-hexacosenoyl coenzyme a + H+ + NADPH => 3(s)-hydroxy-hexacosenoyl coenzyme a + NADP+  (cytosol)
   Genes: 100751291

80. Very-Long-Chain (3R)-3-Hydroxyacyl Coenzyme A Dehydratase
   3(s)-hydroxy-hexacosenoyl coenzyme a => trans,cis-2,17-hexacosadienoyl coenzyme a + h2o  (cytosol)
   Genes: 100752449 or 100750940 or 100772448 or 100774830 or 100765668

81. Very-Long-Chain Enoyl Coenzyme A Reductase
   trans,cis-2,17-hexacosadienoyl coenzyme a + H+ + NADPH => 17z-hexacosenoyl coenzyme a + NADP+  (cytosol)
   Genes: 100761652 or 100767329

82. Long-Chain-Fatty-Acid Coenzyme A Ligase
   17z-hexacosenoic acid + atp c10h12n5o13p3 + CoA <=> 17z-hexacosenoyl coenzyme a + amp c10h12n5o7p + diphosphate  (cytosol)
   Genes: 100760496 or 100754767 or 100752583 or 100773126 or 100754190 or 100751492 or 100762894 or 100773264

83. acyl-coenzyme A thioesterase (n-C24:1CoA)
   h2o + nervonyl coenzyme a => CoA + H+ + nervonic acid  (cytosol)
   Genes: 100755154 or 100752371 or 100758652 or 100773433

84. acyl-coenzyme A thioesterase (n-C22:1CoA)
   Docosenoyl-CoA + h2o <=> CoA + 13z)-13-docosenoic acid + H+  (cytosol)
   Genes: 100755154 or 100752371 or 100758652 or 100773433

85. fatty-acid--CoA ligase (n-C22:1)
   atp c10h12n5o13p3 + CoA + 13z)-13-docosenoic acid => amp c10h12n5o7p + Docosenoyl-CoA + diphosphate  (cytosol)
   Genes: 100760496 or 100754767 or 100752583 or 100773126 or 100754190 or 100751492 or 100762894 or 100773264

86. RE3238
   11-cis-eicosenoyl-coa + h2o <=> 11-cis-eicosenoate + CoA + H+  (cytosol)

87. RE3244
   (2E,9Z)-octadecadienoyl-CoA(4-) + H+ + NADPH <=> NADP+ + octadecenoyl-coa (n-c18:1coa)  (cytosol)

88. Carboxylic Acid:Coa Ligase (AMP-Forming)
   atp c10h12n5o13p3 + butyrate (n-c4:0) + CoA <=> amp c10h12n5o7p + butanoyl-coa + diphosphate  (cytosol)
   Genes: 100751305 or 100767739 or 100755162

89. Long-Chain-Fatty-Acid Coenzyme A Ligase
   tridecanoic acid + atp c10h12n5o13p3 + CoA <=> tridecanoyl coenzyme a + amp c10h12n5o7p + diphosphate  (cytosol)
   Genes: 100760496 or 100754767 or 100752583 or 100773126 or 100754190 or 100751492 or 100762894 or 100773264

90. Long-Chain-Fatty-Acid Coenzyme A Ligase
   10z-heptadecenoic acid + atp c10h12n5o13p3 + CoA <=> 10z-heptadecenoyl coenzyme a + amp c10h12n5o7p + diphosphate  (cytosol)
   Genes: 100760496 or 100754767 or 100752583 or 100773126 or 100754190 or 100751492 or 100762894 or 100773264

91. Long-Chain-Fatty-Acid Coenzyme A Ligase
   9z-heptadecenoic acid + atp c10h12n5o13p3 + CoA <=> 9z-heptadecenoyl coenzyme a + amp c10h12n5o7p + diphosphate  (cytosol)
   Genes: 100760496 or 100754767 or 100752583 or 100773126 or 100754190 or 100751492 or 100762894 or 100773264

92. Long-Chain-Fatty-Acid Coenzyme A Ligase
   nonadecanoic acid + atp c10h12n5o13p3 + CoA <=> nonadecanoyl coenzyme a + amp c10h12n5o7p + diphosphate  (cytosol)
   Genes: 100760496 or 100754767 or 100752583 or 100773126 or 100754190 or 100751492 or 100762894 or 100773264

93. Very-Long-Chain 3-Oxoacyl Coenzyme A Synthase
   nonadecanoyl coenzyme a + H+ + malonyl coa c24h33n7o19p3s => 3-oxoheneicosanoyl coenzyme a + co2 + CoA  (cytosol)
   Genes: 100753555 or 100767465 or 100774858 or 100774317 or 100754940 or 100763438 or 100764278

94. Very-Long-Chain 3-Oxoacyl Coenzyme A Reductase
   3-oxoheneicosanoyl coenzyme a + H+ + NADPH => 3-hydroxyheneicosanoyl coenzyme a + NADP+  (cytosol)
   Genes: 100751291

95. Very-Long-Chain (3R)-3-Hydroxyacyl Coenzyme A Dehydratase
   3-hydroxyheneicosanoyl coenzyme a => (2e)-heneicosenoyl coenzyme a + h2o  (cytosol)
   Genes: 100752449 or 100750940 or 100772448 or 100774830 or 100765668

96. Very-Long-Chain Enoyl Coenzyme A Reductase
   (2e)-heneicosenoyl coenzyme a + H+ + NADPH => heneicosanoyl coenzyme a + NADP+  (cytosol)
   Genes: 100761652 or 100767329

97. Long-Chain-Fatty-Acid Coenzyme A Ligase
   heneicosanoic acid + atp c10h12n5o13p3 + CoA <=> heneicosanoyl coenzyme a + amp c10h12n5o7p + diphosphate  (cytosol)
   Genes: 100760496 or 100754767 or 100752583 or 100773126 or 100754190 or 100751492 or 100762894 or 100773264

98. Long-Chain-Fatty-Acid Coenzyme A Ligase
   tricosanoic acid + atp c10h12n5o13p3 + CoA <=> tricosanoyl coenzyme a + amp c10h12n5o7p + diphosphate  (cytosol)
   Genes: 100760496 or 100754767 or 100752583 or 100773126 or 100754190 or 100751492 or 100762894 or 100773264

99. Long-Chain-Fatty-Acid Coenzyme A Ligase
   11z,14z,17z-eicosatrienoic acid + atp c10h12n5o13p3 + CoA <=> 11z,14z,17z-eicosatrienoyl coenzyme a + amp c10h12n5o7p + diphosphate  (cytosol)
   Genes: 100760496 or 100754767 or 100752583 or 100773126 or 100754190 or 100751492 or 100762894 or 100773264

100. Very-Long-Chain 3-Oxoacyl Coenzyme A Synthase
   11z,14z,17z-eicosatrienoyl coenzyme a + H+ + malonyl coa c24h33n7o19p3s => 3-oxo-docosa-13,16,19-all-cis-trienoyl coenzyme a + co2 + CoA  (cytosol)
   Genes: 100753555 or 100767465 or 100774858 or 100774317 or 100754940 or 100763438 or 100764278

101. Very-Long-Chain 3-Oxoacyl Coenzyme A Reductase
   3-oxo-docosa-13,16,19-all-cis-trienoyl coenzyme a + H+ + NADPH => 3(s)-hydroxy-docosa-13,16,19-all-cis-trienoyl coenzyme a + NADP+  (cytosol)
   Genes: 100751291

102. Very-Long-Chain (3R)-3-Hydroxyacyl Coenzyme A Dehydratase
   3(s)-hydroxy-docosa-13,16,19-all-cis-trienoyl coenzyme a => trans,cis,cis,cis-2,13,16,19-docosatetraenoyl coenzyme a + h2o  (cytosol)
   Genes: 100752449 or 100750940 or 100772448 or 100774830 or 100765668

103. Very-Long-Chain Enoyl Coenzyme A Reductase
   trans,cis,cis,cis-2,13,16,19-docosatetraenoyl coenzyme a + H+ + NADPH => 13z,16z,19z-docosatrienoyl coenzyme a + NADP+  (cytosol)
   Genes: 100761652 or 100767329

104. Long-Chain-Fatty-Acid Coenzyme A Ligase
   13z,16z,19z-docosatrienoic acid + atp c10h12n5o13p3 + CoA <=> 13z,16z,19z-docosatrienoyl coenzyme a + amp c10h12n5o7p + diphosphate  (cytosol)
   Genes: 100760496 or 100754767 or 100752583 or 100773126 or 100754190 or 100751492 or 100762894 or 100773264

105. Long-Chain-Fatty-Acid Coenzyme A Ligase
   10z,13z,16z,19z-docosatetraenoic acid + atp c10h12n5o13p3 + CoA <=> all-cis-10,13,16,19-docosatetraenoyl-coa + amp c10h12n5o7p + diphosphate  (cytosol)
   Genes: 100760496 or 100754767 or 100752583 or 100773126 or 100754190 or 100751492 or 100762894 or 100773264

106. Long-Chain-Fatty-Acid Coenzyme A Ligase
   12z,15z,18z,21z-tetracosatetraenoic acid + atp c10h12n5o13p3 + CoA <=> all-cis-12,15,18,21-tetracosatetraenoyl-coa + amp c10h12n5o7p + diphosphate  (cytosol)
   Genes: 100760496 or 100754767 or 100752583 or 100773126 or 100754190 or 100751492 or 100762894 or 100773264

107. Long-Chain-Fatty-Acid Coenzyme A Ligase
   11z,14z-eicosadienoic acid + atp c10h12n5o13p3 + CoA <=> cis,cis-11,14-eicosadienoyl-coa + amp c10h12n5o7p + diphosphate  (cytosol)
   Genes: 100760496 or 100754767 or 100752583 or 100773126 or 100754190 or 100751492 or 100762894 or 100773264

108. Very-Long-Chain 3-Oxoacyl Coenzyme A Synthase
   cis,cis-11,14-eicosadienoyl-coa + H+ + malonyl coa c24h33n7o19p3s => 3-oxodocasa-cis,cis-13,16-dienoyl coenzyme a + co2 + CoA  (cytosol)
   Genes: 100753555 or 100767465 or 100774858 or 100774317 or 100754940 or 100763438 or 100764278

109. Very-Long-Chain 3-Oxoacyl Coenzyme A Reductase
   3-oxodocasa-cis,cis-13,16-dienoyl coenzyme a + H+ + NADPH => (3s)-hydroxy-docasa-cis,cis-13,16-dienoyl coenzyme a + NADP+  (cytosol)
   Genes: 100751291

110. Very-Long-Chain (3R)-3-Hydroxyacyl Coenzyme A Dehydratase
   (3s)-hydroxy-docasa-cis,cis-13,16-dienoyl coenzyme a => trans,cis,cis-2,13,16-docasatrienoyl coenzyme a + h2o  (cytosol)
   Genes: 100752449 or 100750940 or 100772448 or 100774830 or 100765668

111. Very-Long-Chain Enoyl Coenzyme A Reductase
   trans,cis,cis-2,13,16-docasatrienoyl coenzyme a + H+ + NADPH => 13z,16z-docosadienoyl coenzyme a + NADP+  (cytosol)
   Genes: 100761652 or 100767329

112. Long-Chain-Fatty-Acid Coenzyme A Ligase
   13z,16z-docosadienoic acid + atp c10h12n5o13p3 + CoA <=> 13z,16z-docosadienoyl coenzyme a + amp c10h12n5o7p + diphosphate  (cytosol)
   Genes: 100760496 or 100754767 or 100752583 or 100773126 or 100754190 or 100751492 or 100762894 or 100773264

113. Long-Chain-Fatty-Acid Coenzyme A Ligase
   10z,13z,16z-docosatriynoic acid + atp c10h12n5o13p3 + CoA <=> cis,cis,cis-10,13,16-docosatrienoyl-coa + amp c10h12n5o7p + diphosphate  (cytosol)
   Genes: 100760496 or 100754767 or 100752583 or 100773126 or 100754190 or 100751492 or 100762894 or 100773264

Subsystem: Fatty acid synthesis